Path2Models BMID000000140430: Reactions with no subsystem (part 4 of 5)
Organism: Methylomicrobium alcaliphilum (strain DSM 19304 / NCIMB 14124 / VKM B-2133 / 20Z)
807 reactions and 500 genes.

reaction | equation | compartment | EC | gene rule | PMID
MNXR20332_i | a cis-3-enoyl-CoA <-> a trans-2-enoyl-CoA | intracellular | 5.3.3.8 | MetaCyc_GJFB_456_MONOMER | -
MNXR63950_i | CoA + 3-oxo-5,6-dehydrosuberyl-CoA <-> acetyl-CoA(4-) + 2,3-dehydroadipyl-CoA | intracellular | 2.3.1.16, 2.3.1.n11 | MetaCyc_GJFB_457_MONOMER | -
MNXR63951_i | H2O + 2,3-dehydroadipyl-CoA <-> 3-hydroxyadipyl-CoA | intracellular | 4.2.1.17 | - | -
MNXR63213_i | CoA + 3-oxoadipyl-CoA(5-) <-> acetyl-CoA(4-) + succinyl-CoA | intracellular | 2.3.1.174 | MetaCyc_GJFB_457_MONOMER | -
MNXR61980_i | CoA + O-succinyl-L-homoserinate(1-) <-> L-homoserine zwitterion + succinyl-CoA | intracellular | 2.3.1.46 | MetaCyc_GJFB_3434_MONOMER | -
MNXR64187_i | ADP + phosphate + succinyl-CoA <-> CoA + succinate(2-) + ATP | intracellular | 6.2.1.5 | MetaCyc_GJFB_3307_MONOMER or MetaCyc_GJFB_3308_MONOMER | -
MNXR64188_i | H(+) + CoA + succinate(2-) + GTP <-> GDP(2-) + phosphate + succinyl-CoA | intracellular | 6.2.1.4 | MetaCyc_GJFB_3308_MONOMER | -
MNXR63988_i | H2O + dGDP + an oxidized NrdH glutaredoxin-like protein <-> GDP(2-) + a reduced NrdH glutaredoxin-like protein | intracellular | 1.17.4.- | - | -
MNXR63987_i | H2O + dADP + an oxidized NrdH glutaredoxin-like protein <-> ADP + a reduced NrdH glutaredoxin-like protein | intracellular | 1.17.4.- | - | -
MNXR62119_i | CDP + an oxidized NrdH glutaredoxin-like protein <-> H2O + dCDP + a reduced NrdH glutaredoxin-like protein | intracellular | 1.17.4.- | - | -
MNXR63986_i | UDP + a reduced NrdH glutaredoxin-like protein <-> H2O + dUDP + an oxidized NrdH glutaredoxin-like protein | intracellular | 1.17.4.- | - | -
MNXR55661_i: Itaconate:CoA ligase (GDP-forming) | H(+) + CoA + itaconate(2-) + GTP <-> itaconyl-CoA(5-) + GDP(2-) + phosphate | intracellular | 6.2.1.4 | MetaCyc_GJFB_3308_MONOMER | -
MNXR55552_i | H(+) + guanosine 3',5'-bis(diphosphate) + AMP <-> ATP + GDP(2-) | intracellular | 2.7.6.5 | MetaCyc_GJFB_389_MONOMER | -
MNXR22346_i | H2O + 3-[(3aS,4S,5R,7aS)-5-hydroxy-7a-methyl-1-oxo-octahydro-1H-inden-4-yl]-3-oxopropanoyl-CoA <-> H(+) + 3-[(3aS,4S,5R,7aS)-5-hydroxy-7a-methyl-1-oxo-octahydro-1H-indene-4-carboxylate + acetyl-CoA(4-) | intracellular | 3.1.2.- | - | -
MNXR731_i: R03758 | 2 H(+) + L-2-amino-3-oxobutanoate <-> ammonioacetone + CO(2) | intracellular | 1.1.1.103 | - | -
RXN-13824 | precorrin-6B + S-adenosyl-L-methionine <-> precorrin-7: C44H52N4O14 + S-adenosyl-L-homocysteine + CO(2) + 3 H(+) | intracellular | - | MetaCyc_GJFB_1531_MONOMER | -
RXN-13826 | precorrin-7: C44H52N4O14 + S-adenosyl-L-methionine <-> precorrin-8X(7-) + S-adenosyl-L-homocysteine + 2 H(+) | intracellular | - | - | -
MNXR1632_i | H(+) + S-adenosyl-L-homocysteine + ubiquinol-8 <-> S-adenosyl-L-methionine + 3-demethylubiquinol-8 | intracellular | 2.1.1.64 | MetaCyc_GJFB_1510_MONOMER | -
MNXR24120_i | 2 H(+) + an epoxyqueuosine34 in tRNA + adenine + L-methionine zwitterion <-> a 7-aminomethyl-7-deazaguanosine34 in tRNA + S-adenosyl-L-methionine | intracellular | 2.4.99.17 | MetaCyc_GJFB_2610_MONOMER | -
MNXR63854_i | 7-ammoniomethyl-7-deazaguanine + a guanine34 in tRNA <-> a 7-aminomethyl-7-deazaguanosine34 in tRNA + guanine | intracellular | 2.4.2.29 | MetaCyc_GJFB_498_MONOMER | -
MNXR59168_i: S-adenosyl-L-methionine:tRNA 5-methylaminomethyl-2-thiouridine methyltransferase | H(+) + S-adenosyl-L-homocysteine + tRNA containing 5-methylaminomethyl-2-thiouridylate <-> S-adenosyl-L-methionine + a tRNA containing 5-aminomethyl-2-thiouridine | intracellular | 2.1.1.61 | MetaCyc_GJFB_2607_MONOMER | -
MNXR5286_i | H(+) + 2 S-adenosyl-L-homocysteine + precorrin-2(7-) <-> 2 S-adenosyl-L-methionine + uroporphyrinogen III(8-) | intracellular | 2.1.1.107 | MetaCyc_GJFB_462_MONOMER | -
MNXR62408_i | H(+) + 2-O-methylguanosine2251 in 23S rRNA + S-adenosyl-L-homocysteine <-> guanosine2251 in 23S rRNA + S-adenosyl-L-methionine | intracellular | 2.1.1.185 | MetaCyc_GJFB_1424_MONOMER | -
MNXR8031_i: S-adenosyl-L-methionine:methylarsonite As-methyltransferase | 2 H(+) + S-adenosyl-L-homocysteine + dimethylarsinate <-> S-adenosyl-L-methionine + methylarsonous acid | intracellular | 2.1.1.137 | MetaCyc_GJFB_1397_MONOMER | -
MNXR7671_i: S-adenosyl-L-methionine:arsenite As-methyltransferase | 2 H(+) + S-adenosyl-L-homocysteine + methylarsonate(1-) <-> H(+) + S-adenosyl-L-methionine + arsenite(1-) | intracellular | 2.1.1.137 | MetaCyc_GJFB_1397_MONOMER | -
MNXR19362_i: S-Adenosyl-L-methionine:unsaturated-phospholipid methyltransferase (cyclizing) | H(+) + S-adenosyl-L-homocysteine + a phospholipid cyclopropane fatty acid <-> a phospholipid olefinic fatty acid + S-adenosyl-L-methionine | intracellular | 2.1.1.79 | MetaCyc_GJFB_3923_MONOMER | -
MNXR63219_i | H(+) + a 2(R)-hydroperoxy fatty acid <-> CO(2) + H2O + fatty aldehyde | intracellular | - | - | -
MNXR8335_i: 1-Carboxyvinyl carboxyphosphonate phosphorylmutase (decarboxylating) | H(+) + 1-carboxylatovinyl carboxylatophosphonate(3-) <-> CO(2) + 3-[hydroxy(oxido)phosphoranyl]pyruvate(2-) | intracellular | 2.7.8.23 | MetaCyc_GJFB_3334_MONOMER | -
MNXR22886_i | H(+) + 3-methyl-2-oxobutanoate <-> CO(2) + isobutyraldehyde | intracellular | 4.1.1.72 | MetaCyc_GJFB_3333_MONOMER | -
MNXR24112_i | H(+) + pyruvate + a [pyruvate dehydrogenase E2 protein] N6-lipoyl-L-lysine <-> CO(2) + a [pyruvate dehydrogenase E2 protein] N6-S-acetyldihydrolipoyl-L-lysine | intracellular | 1.2.4.1 | MetaCyc_GJFB_1372_MONOMER or MetaCyc_GJFB_1373_MONOMER | -
MNXR62612_i | Thiamine diphosphate + a [pyruvate dehydrogenase E2 protein] N6-S-acetyldihydrolipoyl-L-lysine <-> a [pyruvate dehydrogenase E2 protein] N6-lipoyl-L-lysine + 2-Hydroxyethyl-ThPP | intracellular | - | MetaCyc_GJFB_1372_MONOMER or MetaCyc_GJFB_1373_MONOMER | -
MNXR56370_i: 2-Acetolactate pyruvate-lyase (carboxylating) | pyruvate + 2-Hydroxyethyl-ThPP <-> H(+) + 2-acetyllactate + Thiamine diphosphate | intracellular | 2.2.1.6 | MEALZ_3315 or MEALZ_3316 | -
MNXR3069_i | D-threo-isocitrate(3-) + NADP(+) <-> CO(2) + 2-oxoglutarate + NADPH | intracellular | 1.1.1.42 | MetaCyc_GJFB_3869_MONOMER | -
MNXR63935_i | Dimethylallyl diphosphate + polynucleotide <-> diphosphate(3-) + a tRNA containing N6-dimethylallyladenosine | intracellular | 2.5.1.75 | MetaCyc_GJFB_1584_MONOMER | -
MNXR20434_i | ATP + a glutamine synthase <-> diphosphate(3-) + adenylyl-glutamine synthase | intracellular | 2.7.7.42 | MetaCyc_GJFB_1310_MONOMER or MetaCyc_GJFB_2683_MONOMER | -
MNXR63945_i | H(+) + diphosphate(3-) + GTP <-> H(+) + guanosine 3'-diphosphate 5'-triphosphate + H2O | intracellular | 3.1.7.2 | MetaCyc_GJFB_3575_MONOMER | -
MNXR21418_i | a carboxy-adenylated small subunit of molybdopterin synthase + diphosphate(3-) <-> a small subunit of molybdopterin synthase + ATP | intracellular | 2.7.7.80 | - | -
MNXR63502_i | H(+) + ATP + molybdopterin(3-) <-> diphosphate(3-) + adenylyl-molybdopterin | intracellular | 2.7.7.75 | - | -
MNXR61222_i: adenylyl-molybdopterin:molybdate molybdate transferase (AMP-forming) | H(+) + molybdic acid + adenylyl-molybdopterin <-> 3 H(+) + AMP + H2O + MoO2-molybdopterin cofactor | intracellular | 2.10.1.1 | MetaCyc_GJFB_1331_MONOMER | -
MNXR63196_i | 2 H(+) + diphosphate(3-) + AMP + a [tRNAIle2]-2-lysidine34 <-> a [tRNAIle2]-cytidine34 + ATP + L-lysinium(1+) | intracellular | 6.3.4.19 | MetaCyc_GJFB_984_MONOMER or MetaCyc_GJFB_1473_MONOMER | -
MNXR14612_i | diphosphate(3-) + RNA <-> RNA + ribonucleoside triphosphate | intracellular | 2.7.7.48, 2.7.7.6 | MetaCyc_GJFB_3345_MONOMER | -
MNXR17217_i | RNA + ribonucleoside diphosphate <-> RNA + phosphate | intracellular | 2.7.7.56, 2.7.7.8 | MetaCyc_GJFB_100_MONOMER or MetaCyc_GJFB_3663_MONOMER or MetaCyc_GJFB_949_MONOMER | -
MNXR61660_i | RNA + H2O <-> a 3' phosphooligonucleotide + nucleoside 3'-phosphate | intracellular | 3.1.27.1, 3.1.27.5 | MetaCyc_GJFB_1816_MONOMER | -
MNXR61663_i | RNA + H2O <-> a 3' phosphooligonucleotide + a 3'-phosphomononucleotide | intracellular | 3.1.27.3, 3.1.27.4 | MetaCyc_GJFB_2305_MONOMER or MetaCyc_GJFB_3502_MONOMER | -
MNXR8314_i: ATP:nucleoside-diphosphate phosphotransferase | H(+) + ATP + ribonucleoside diphosphate <-> ribonucleoside triphosphate + ADP | intracellular | 2.7.4.6 | MetaCyc_GJFB_504_MONOMER | -
MNXR36946_i | H2O + ribonucleoside triphosphate <-> H(+) + diphosphate(3-) + a nucleoside monophosphate | intracellular | 3.6.1.19 | MetaCyc_GJFB_2399_MONOMER | -
MNXR38002_i | a tRNA precursor with a short 3' extension <-> an uncharged tRNA + a nucleoside monophosphate | intracellular | 3.1.13.5 | MetaCyc_GJFB_1021_MONOMER | -
MNXR38000_i | ribonucleoside diphosphate + an uncharged tRNA <-> a tRNA precursor with a short 3' extension + phosphate | intracellular | 2.7.7.56 | MetaCyc_GJFB_100_MONOMER or MetaCyc_GJFB_3663_MONOMER | -
MNXR19665_i | a tRNA precursor with a 5' extension and a short 3' extension <-> a single-stranded RNA + a tRNA precursor with a short 3' extension | intracellular | 3.1.26.5 | MetaCyc_GJFB_1816_MONOMER or MetaCyc_GJFB_4082_MONOMER | -
MNXR24321_i | RNase E mRNA processing substrate <-> RNase E processing product mRNA + a single-stranded RNA | intracellular | 3.1.26.12 | MetaCyc_GJFB_1816_MONOMER or MetaCyc_GJFB_3134_MONOMER | -
MNXR19661_i | RNase E degradation substrate mRNA <-> a single-stranded RNA | intracellular | 3.1.26.12 | MetaCyc_GJFB_1816_MONOMER or MetaCyc_GJFB_3134_MONOMER | -
MNXR24322_i | 5S rRNA + 2 a single-stranded RNA <-> 9S rRNA | intracellular | 3.1.26.12 | MetaCyc_GJFB_1816_MONOMER or MetaCyc_GJFB_3134_MONOMER | -
MNXR24323_i | RNase G degradation substrate mRNA <-> 2 a single-stranded RNA | intracellular | 3.1.26.12 | MetaCyc_GJFB_1816_MONOMER or MetaCyc_GJFB_3134_MONOMER | -
MNXR19663_i | RNase III mRNA processing substrate <-> RNase III processing product mRNA + 2 a single-stranded RNA | intracellular | 3.1.26.3 | MetaCyc_GJFB_580_MONOMER or MetaCyc_GJFB_1816_MONOMER | -
MNXR24308_i | a tRNA precursor with a 5' extension <-> a single-stranded RNA + an uncharged tRNA | intracellular | 3.1.26.5 | MetaCyc_GJFB_1816_MONOMER | -
MNXR38001_i | a tRNA precursor with a 5' extension and a short 3' extension <-> a tRNA precursor with a 5' extension + a nucleoside monophosphate | intracellular | 3.1.13.5 | MetaCyc_GJFB_1021_MONOMER | -
MNXR37999_i | ribonucleoside diphosphate + a tRNA precursor with a 5' extension <-> a tRNA precursor with a 5' extension and a short 3' extension + phosphate | intracellular | 2.7.7.56 | MetaCyc_GJFB_100_MONOMER or MetaCyc_GJFB_3663_MONOMER | -
MNXR24313_i | a polycistronic tRNA precursor <-> a tRNA precursor with a 5' extension and a short 3' extension + a polycistronic tRNA precursor | intracellular | 3.1.26.12 | MetaCyc_GJFB_1816_MONOMER or MetaCyc_GJFB_3134_MONOMER | -
MNXR37998_i | a tRNA precursor with a 5' extension and a long 3' trailer <-> a tRNA precursor with a 5' extension and a short 3' extension + a nucleoside monophosphate | intracellular | 3.1.13.1 | MetaCyc_GJFB_1816_MONOMER | -
MNXR36848_i | a nucleoside monophosphate <-> RNase II degradation substrate mRNA | intracellular | 3.1.13.1 | MetaCyc_GJFB_1816_MONOMER | -
MNXR37944_i | a tRNA precursor with a 5' extension and a long 3' trailer <-> a tRNA precursor with a 5' extension + a nucleoside monophosphate | intracellular | 3.1.13.1 | MetaCyc_GJFB_1423_MONOMER | -
MNXR36394_i: 5'-ribonucleotide phosphohydrolase | H2O + a nucleoside monophosphate <-> ribonucleoside + phosphate | intracellular | 3.1.3.31, 3.1.3.5 | MetaCyc_GJFB_1483_MONOMER | -
MNXR24306_i | a polycistronic tRNA precursor <-> a polycistronic tRNA precursor + a tRNA precursor with a 5' extension and a long 3' trailer | intracellular | 3.1.26.12 | MetaCyc_GJFB_1816_MONOMER or MetaCyc_GJFB_3134_MONOMER | -
MNXR22341_i | diphosphate(3-) + AMP + 3-[(3aS,4S,7aS)-7a-methyl-1,5-dioxo-octahydro-1H-inden-4-yl]propanoyl-CoA <-> CoA + ATP + 9,17-dioxo-1,2,3,4,10,19-hexanorandrostan-5-oate | intracellular | 6.2.1.3 | - | -
MNXR8828_i: GTP:GTP guanylyltransferase | 2 diphosphate(3-) + c-di-GMP(2-) <-> 2 GTP | intracellular | 2.7.7.65 | MetaCyc_GJFB_11_MONOMER or MetaCyc_GJFB_396_MONOMER or MetaCyc_GJFB_814_MONOMER or MetaCyc_GJFB_882_MONOMER or MetaCyc_GJFB_938_MONOMER or MetaCyc_GJFB_1028_MONOMER or MetaCyc_GJFB_1120_MONOMER or MetaCyc_GJFB_1303_MONOMER or MetaCyc_GJFB_1461_MONOMER or MetaCyc_GJFB_1665_MONOMER or MetaCyc_GJFB_1846_MONOMER or MetaCyc_GJFB_1927_MONOMER or MetaCyc_GJFB_2032_MONOMER or MetaCyc_GJFB_2273_MONOMER or MetaCyc_GJFB_2356_MONOMER or MetaCyc_GJFB_2409_MONOMER or MetaCyc_GJFB_2468_MONOMER or MetaCyc_GJFB_2554_MONOMER or MetaCyc_GJFB_2593_MONOMER or MetaCyc_GJFB_2653_MONOMER or MetaCyc_GJFB_2701_MONOMER or MetaCyc_GJFB_2881_MONOMER or MetaCyc_GJFB_2903_MONOMER or MetaCyc_GJFB_3188_MONOMER or MetaCyc_GJFB_3601_MONOMER or MetaCyc_GJFB_3747_MONOMER or MetaCyc_GJFB_3838_MONOMER or MetaCyc_GJFB_3853_MONOMER or MetaCyc_GJFB_3894_MONOMER | -
MNXR36856_i | ATP + DNA <-> ADP + a double stranded DNA with 5'-terminal phosphate + phosphate | intracellular | 3.1.21.3 | MetaCyc_GJFB_2096_MONOMER | -
MNXR36914_i | DNA + 2,6-diamino-5-formamido-4-hydroxypyrimidine <-> a DNA containing ring-opened 7-methylguanine + H2O | intracellular | 3.2.2.23 | MetaCyc_GJFB_1627_MONOMER | -
MNXR64198_i | thioredoxin <-> thioredoxin disulfide + 2 e(-) | intracellular | - | - | -
MNXR63596_i | thioredoxin + a protein-L-methionine-(S)-S-oxide <-> thioredoxin disulfide + H2O + L-methionine zwitterion | intracellular | 1.8.4.11 | MetaCyc_GJFB_2678_MONOMER or MetaCyc_GJFB_2803_MONOMER | -
MNXR61744_i | H2O + a protein with N-terminal methionine <-> L-methionine zwitterion + a peptide | intracellular | 3.4.11.18 | MetaCyc_GJFB_2977_MONOMER | -
MNXR61474_i | thioredoxin + a protein-L-methionine-(R)-S-oxide <-> thioredoxin disulfide + H2O + L-methionine zwitterion | intracellular | 1.8.4.12 | MetaCyc_GJFB_2678_MONOMER or MetaCyc_GJFB_2803_MONOMER | -
MNXR61742_i | protein polypeptide chain <-> a peptide | intracellular | 3.4.11.15, 3.4.11.20, 3.4.11.21, 3.4.11.3, 3.4.11.6, 3.4.18.1, 3.4.21.-, 3.4.21.1, 3.4.21.10, 3.4.21.100, 3.4.21.102, 3.4.21.103, 3.4.21.106, 3.4.21.107, 3.4.21.108, 3.4.21.109, 3.4.21.112, 3.4.21.117, 3.4.21.118, 3.4.21.12, 3.4.21.19, 3.4.21.2, 3.4.21.20, 3.4.21.25, 3.4.21.26, 3.4.21.3, 3.4.21.34, 3.4.21.35, 3.4.21.36, 3.4.21.37, 3.4.21.39, 3.4.21.4, 3.4.21.48, 3.4.21.49, 3.4.21.50, 3.4.21.53, 3.4.21.57, 3.4.21.59, 3.4.21.61, 3.4.21.62, 3.4.21.63, 3.4.21.64, 3.4.21.65, 3.4.21.66, 3.4.21.67, 3.4.21.70, 3.4.21.71, 3.4.21.76, 3.4.21.78, 3.4.21.79, 3.4.21.80, 3.4.21.81, 3.4.21.82, 3.4.21.90, 3.4.21.91, 3.4.21.92, 3.4.21.93, 3.4.21.94, 3.4.21.96, 3.4.21.97, 3.4.21.99, 3.4.22.1, 3.4.22.10, 3.4.22.15, 3.4.22.16, 3.4.22.2, 3.4.22.25, 3.4.22.27, 3.4.22.3, 3.4.22.30, 3.4.22.31, 3.4.22.32, 3.4.22.33, 3.4.22.34, 3.4.22.35, 3.4.22.37, 3.4.22.38, 3.4.22.39, 3.4.22.41, 3.4.22.42, 3.4.22.43, 3.4.22.44, 3.4.22.46, 3.4.22.47, 3.4.22.48, 3.4.22.50, 3.4.22.51, 3.4.22.52, 3.4.22.6, 3.4.22.67, 3.4.22.7, 3.4.22.8, 3.4.23.1, 3.4.23.12, 3.4.23.16, 3.4.23.18, 3.4.23.19, 3.4.23.2, 3.4.23.20, 3.4.23.21, 3.4.23.22, 3.4.23.23, 3.4.23.24, 3.4.23.25, 3.4.23.26, 3.4.23.28, 3.4.23.29, 3.4.23.3, 3.4.23.30, 3.4.23.31, 3.4.23.32, 3.4.23.34, 3.4.23.40, 3.4.23.41, 3.4.23.42, 3.4.23.44, 3.4.23.47, 3.4.23.49, 3.4.23.5, 3.4.24.1, 3.4.24.11, 3.4.24.12, 3.4.24.15, 3.4.24.17, 3.4.24.18, 3.4.24.20, 3.4.24.21, 3.4.24.22, 3.4.24.23, 3.4.24.24, 3.4.24.25, 3.4.24.26, 3.4.24.27, 3.4.24.28, 3.4.24.29, 3.4.24.30, 3.4.24.31, 3.4.24.33, 3.4.24.34, 3.4.24.35, 3.4.24.36, 3.4.24.37, 3.4.24.38, 3.4.24.39, 3.4.24.40, 3.4.24.41, 3.4.24.42, 3.4.24.43, 3.4.24.44, 3.4.24.45, 3.4.24.46, 3.4.24.47, 3.4.24.48, 3.4.24.49, 3.4.24.50, 3.4.24.51, 3.4.24.52, 3.4.24.53, 3.4.24.54, 3.4.24.6, 3.4.24.60, 3.4.24.61, 3.4.24.62, 3.4.24.63, 3.4.24.65, 3.4.24.66, 3.4.24.67, 3.4.24.69, 3.4.24.72, 3.4.24.73, 3.4.24.74, 3.4.24.78, 3.4.24.81, 3.4.24.83, 3.4.24.85, 3.4.25.1, 5.3.4.1 | MetaCyc_GJFB_2286_MONOMER or MetaCyc_GJFB_3064_MONOMER or MetaCyc_GJFB_411_MONOMER or MetaCyc_GJFB_1910_MONOMER or MetaCyc_GJFB_3903_MONOMER | -
MNXR61783_i | oligopeptide <-> a peptide | intracellular | 3.4.21.83, 3.4.24.16, 3.4.24.70 | MetaCyc_GJFB_2065_MONOMER or MetaCyc_GJFB_411_MONOMER or MetaCyc_GJFB_1910_MONOMER or MetaCyc_GJFB_3903_MONOMER | -
MNXR61809_i | H2O + a O-sialoglycoprotein <-> a peptide | intracellular | 3.4.24.57 | MetaCyc_GJFB_88_MONOMER | -
MNXR61806_i | H2O + peptidoglycan <-> N-acetylmuramate + a peptide | intracellular | 3.4.24.32, 3.5.1.28 | MetaCyc_GJFB_1582_MONOMER or MetaCyc_GJFB_3605_MONOMER | -
MNXR61958_i | 5-L-glutamyl amino acid + a peptide <-> a (5-L-glutamyl)-L-peptide + an L-amino acid | intracellular | 2.3.2.2 | MetaCyc_GJFB_2068_MONOMER or MetaCyc_GJFB_2917_MONOMER | -
MNXR61739_i | H2O + a peptide <-> an L-amino acid + a peptide | intracellular | 3.4.11.1, 3.4.11.14, 3.4.11.16, 3.4.11.9, 3.4.16.5, 3.4.17.1, 3.4.17.18, 3.4.17.19 | MetaCyc_GJFB_684_MONOMER or MetaCyc_GJFB_3314_MONOMER | -
MNXR61801_i | a cleaved type IV prepillin + a peptide <-> a type IV prepillin | intracellular | 3.4.23.43 | MetaCyc_GJFB_689_MONOMER | -
MNXR61767_i | H2O + a 5-oxoprolyl-peptide <-> a peptide + 5-oxo-L-prolinate | intracellular | 3.4.19.3, 3.4.19.6 | MetaCyc_GJFB_4043_MONOMER | -
MNXR61747_i | L-proline + a peptide <-> a L-prolyl peptide + H2O | intracellular | 3.4.11.5 | MetaCyc_GJFB_598_MONOMER | -
MNXR61786_i | H2O + a peptide with a leader sequence <-> a leader sequence + a peptide | intracellular | 3.4.21.89 | MetaCyc_GJFB_582_MONOMER | -
MNXR61807_i | H2O + protein polypeptide chain <-> a peptide | intracellular | 3.4.24.-, 3.4.24.55, 3.4.24.76, 3.4.24.77 | MetaCyc_GJFB_411_MONOMER or MetaCyc_GJFB_1910_MONOMER or MetaCyc_GJFB_3903_MONOMER | -
MNXR64079_i | H(+) + a cis,cis-delta17,29-3-oxo-C48:2-[acp] + NADPH <-> a cis,cis-delta17,29-3-hydroxyC48:2-[acp] + NADP(+) | intracellular | 1.1.1.100 | MetaCyc_GJFB_268_MONOMER or MetaCyc_GJFB_2044_MONOMER or MetaCyc_GJFB_3946_MONOMER | -
MNXR64021_i | H(+) + a cis-delta11-3-oxo-C30:1-[acp] + NADPH <-> a cis-delta11-3-hydroxyC30:1-[acp] + NADP(+) | intracellular | 1.1.1.100 | MetaCyc_GJFB_268_MONOMER or MetaCyc_GJFB_2044_MONOMER or MetaCyc_GJFB_3946_MONOMER | -
MNXR61357_i: 3-succinoylsemialdehyde-pyridine dehydrogenase | 2 H(+) + NADPH + 4-oxo-4-(pyridin-3-yl)butanoate <-> 4-oxo-4-(pyridin-3-yl)butanal + H2O + NADP(+) | intracellular | 1.2.1.83 | - | -
MNXR61355_i: pesudooxynicotine oxidase | H2O + dioxygen + pseudooxynicotine <-> 4-oxo-4-(pyridin-3-yl)butanal + hydrogen peroxide + methylammonium | intracellular | 1.4.3.24 | - | -
MNXR64031_i | H(+) + a cis,cis-delta13,25-3-oxo-C44:2-[acp] + NADPH <-> a cis,cis-delta13,25-3-hydroxyC44:2-[acp] + NADP(+) | intracellular | 1.1.1.100 | MetaCyc_GJFB_268_MONOMER or MetaCyc_GJFB_2044_MONOMER or MetaCyc_GJFB_3946_MONOMER | -
MNXR23892_i | H(+) + a 3-oxo-cis-vaccenoyl-[acp] + NADPH <-> a (R)-3-hydroxy-cis-vaccenoyl-[acp] + NADP(+) | intracellular | 1.1.1.100 | MetaCyc_GJFB_268_MONOMER or MetaCyc_GJFB_2044_MONOMER or MetaCyc_GJFB_3946_MONOMER | -
MNXR23893_i | a (R)-3-hydroxy-cis-vaccenoyl-[acp] <-> a cis-vaccen-2-enoyl-[acp] + H2O | intracellular | 4.2.1.59 | - | -
MNXR20965_i | H(+) + a 3-oxo-cis-≈íî7-tetradecenoyl-[acp] + NADPH <-> a 3R-hydroxy cis ≈íî7-tetradecenoyl-[acp] + NADP(+) | intracellular | 1.1.1.100 | MetaCyc_GJFB_268_MONOMER or MetaCyc_GJFB_2044_MONOMER or MetaCyc_GJFB_3946_MONOMER | -
MNXR20966_i | a 3R-hydroxy cis ≈íî7-tetradecenoyl-[acp] <-> a trans-≈íî3-cis-≈íî7-tetradecenoyl-[acp] + H2O | intracellular | 4.2.1.59 | - | -
MNXR64085_i | H(+) + a cis,cis-delta11,29-3-oxo-C48:2-[acp] + NADPH <-> a cis,cis-delta11,29-3-hydroxy C48:2-[acp] + NADP(+) | intracellular | 1.1.1.100 | MetaCyc_GJFB_268_MONOMER or MetaCyc_GJFB_2044_MONOMER or MetaCyc_GJFB_3946_MONOMER | -
MNXR64074_i | H(+) + a cis,cis-delta21,39-3-oxo-C58:2-[acp] + NADPH <-> a cis,cis-delta21,39-3-hydroxyC58:2-[acp] + NADP(+) | intracellular | 1.1.1.100 | MetaCyc_GJFB_268_MONOMER or MetaCyc_GJFB_2044_MONOMER or MetaCyc_GJFB_3946_MONOMER | -
MNXR64040_i | H(+) + a cis,cis-delta7,19-3-oxo-C38:2-[acp] + NADPH <-> a cis,cis-delta7,19-3-hydroxyC38:2-[acp] + NADP(+) | intracellular | 1.1.1.100 | MetaCyc_GJFB_268_MONOMER or MetaCyc_GJFB_2044_MONOMER or MetaCyc_GJFB_3946_MONOMER | -
MNXR21510_i | H(+) + a 3-oxo-pimelyl-[acp] methyl ester + NADPH <-> a 3R-hydroxypimelyl-[acp] methyl ester + NADP(+) | intracellular | 1.1.1.100 | MetaCyc_GJFB_268_MONOMER or MetaCyc_GJFB_2044_MONOMER or MetaCyc_GJFB_3946_MONOMER | -
MNXR21511_i | a 3R-hydroxypimelyl-[acp] methyl ester <-> an enoylpimelyl-[acp] methyl ester + H2O | intracellular | 4.2.1.59 | - | -
MNXR64091_i | H(+) + a cis,cis-delta19,31-3-oxo-C50:2-[acp] + NADPH <-> a cis,cis-delta19,31-3-hydroxyC50:2-[acp] + NADP(+) | intracellular | 1.1.1.100 | MetaCyc_GJFB_268_MONOMER or MetaCyc_GJFB_2044_MONOMER or MetaCyc_GJFB_3946_MONOMER | -
MNXR24442_i | NADPH + a 3-oxo-behenoyl-[acp] <-> NADP(+) + a (R)-3-hydroxybehenoyl-[acp] | intracellular | 1.1.1.100 | MetaCyc_GJFB_268_MONOMER or MetaCyc_GJFB_2044_MONOMER or MetaCyc_GJFB_3946_MONOMER | -
MNXR24505_i | H2O + a trans-docos-2-enoyl-[acp] <-> a (R)-3-hydroxybehenoyl-[acp] | intracellular | 4.2.1.- | - | -
MNXR64024_i | H(+) + a cis,cis-delta5,23-3-oxo-C42:2-[acp] + NADPH <-> a cis,cis-delta5,23-3-hydroxyC42:2-[acp] + NADP(+) | intracellular | 1.1.1.100 | MetaCyc_GJFB_268_MONOMER or MetaCyc_GJFB_2044_MONOMER or MetaCyc_GJFB_3946_MONOMER | -
MNXR64017_i | H(+) + a cis,cis-delta15,33-3-oxo-C52:2-[acp] + NADPH <-> a cis,cis-delta15,33-3-hydroxy C52:2-[acp] + NADP(+) | intracellular | 1.1.1.100 | MetaCyc_GJFB_268_MONOMER or MetaCyc_GJFB_2044_MONOMER or MetaCyc_GJFB_3946_MONOMER | -
MNXR64056_i | H(+) + a cis,cis-delta7,25-3-oxo-C44:2-[acp] + NADPH <-> a cis,cis-delta7,25-3-hydroxyC44:2-[acp] + NADP(+) | intracellular | 1.1.1.100 | MetaCyc_GJFB_268_MONOMER or MetaCyc_GJFB_2044_MONOMER or MetaCyc_GJFB_3946_MONOMER | -
MNXR62742_i | H(+) + NADPH + a 3-oxo-docosapentaenoyl [acp] <-> NADP(+) + 3R-hydroxy-docosapentaenoyl [acp] | intracellular | 1.1.1.100 | MetaCyc_GJFB_268_MONOMER or MetaCyc_GJFB_2044_MONOMER or MetaCyc_GJFB_3946_MONOMER | -
MNXR20969_i | H(+) + a 3-oxo-cis-≈íî9-hexadecenoyl-[acp] + NADPH <-> a 3R-hydroxy cis ≈íî9-hexadecenoyl-[acp] + NADP(+) | intracellular | 1.1.1.100 | MetaCyc_GJFB_268_MONOMER or MetaCyc_GJFB_2044_MONOMER or MetaCyc_GJFB_3946_MONOMER | -
MNXR20970_i | a 3R-hydroxy cis ≈íî9-hexadecenoyl-[acp] <-> a trans-≈íî3-cis-≈íî9-hexadecenoyl-[acp] + H2O | intracellular | 4.2.1.59 | - | -
MNXR62733_i | H(+) + NADPH + 3-oxo-eicosatrienoyl-CoA <-> NADP(+) + 3-hydroxy-eicosatrienoyl-CoA | intracellular | 1.1.1.100 | MetaCyc_GJFB_268_MONOMER or MetaCyc_GJFB_2044_MONOMER or MetaCyc_GJFB_3946_MONOMER | -
MNXR23861_i | H(+) + NADPH + an acetoacetyl-[acp] <-> NADP(+) + a (R)-3-hydroxybutanoyl-[acp] | intracellular | 1.1.1.100 | MetaCyc_GJFB_268_MONOMER or MetaCyc_GJFB_2044_MONOMER or MetaCyc_GJFB_3946_MONOMER | -
MNXR20006_i | H2O + a crotonyl-[acp] <-> a (R)-3-hydroxybutanoyl-[acp] | intracellular | 4.2.1.59 | - | -
MNXR64075_i | H(+) + a cis,cis-delta11,23-3-oxo-C42:2-[acp] + NADPH <-> a cis,cis-delta11,23-3-hydroxyC42:2-[acp] + NADP(+) | intracellular | 1.1.1.100 | MetaCyc_GJFB_268_MONOMER or MetaCyc_GJFB_2044_MONOMER or MetaCyc_GJFB_3946_MONOMER | -
MNXR64058_i | H(+) + a cis,cis-delta5,17-3-oxo-C36:2-[acp] + NADPH <-> a cis,cis-delta5,17-3-hydroxyC36:2[acp] + NADP(+) | intracellular | 1.1.1.100 | MetaCyc_GJFB_268_MONOMER or MetaCyc_GJFB_2044_MONOMER or MetaCyc_GJFB_3946_MONOMER | -
MNXR64025_i | H(+) + a cis,cis-delta17,35-3-oxo-C54:2-[acp] + NADPH <-> a cis,cis-delta17,35-3-hydroxyC54:2-[acp] + NADP(+) | intracellular | 1.1.1.100 | MetaCyc_GJFB_268_MONOMER or MetaCyc_GJFB_2044_MONOMER or MetaCyc_GJFB_3946_MONOMER | -
MNXR64037_i | H(+) + a cis,cis-delta9,21-3-oxo-C40:2-[acp] + NADPH <-> a cis,cis-delta9,21-3-hydroxyC40:2-[acp] + NADP(+) | intracellular | 1.1.1.100 | MetaCyc_GJFB_268_MONOMER or MetaCyc_GJFB_2044_MONOMER or MetaCyc_GJFB_3946_MONOMER | -
MNXR64011_i | H(+) + a cis,cis-delta13,31-3-oxo-C50:2-[acp] + NADPH <-> a cis,cis-delta13,31-3-hydroxy C50:2-[acp] + NADP(+) | intracellular | 1.1.1.100 | MetaCyc_GJFB_268_MONOMER or MetaCyc_GJFB_2044_MONOMER or MetaCyc_GJFB_3946_MONOMER | -
MNXR23878_i | H(+) + NADPH + a 3-oxo-myristoyl-[acp] <-> NADP(+) + an (3R)-3-hydroxymyristoyl-[acp] | intracellular | 1.1.1.100 | MetaCyc_GJFB_268_MONOMER or MetaCyc_GJFB_2044_MONOMER or MetaCyc_GJFB_3946_MONOMER | -
MNXR64073_i | H(+) + a cis,cis-delta9,27-3-oxo-C46:2-[acp] + NADPH <-> a cis,cis-delta9,27-3-hydroxyC46:2-[acp] + NADP(+) | intracellular | 1.1.1.100 | MetaCyc_GJFB_268_MONOMER or MetaCyc_GJFB_2044_MONOMER or MetaCyc_GJFB_3946_MONOMER | -
MNXR64065_i | H(+) + a cis,cis-delta15,27-3-oxo-C46:2-[acp] + NADPH <-> a cis,cis-delta15,27-3-hydroxyC46:2-[acp] + NADP(+) | intracellular | 1.1.1.100 | MetaCyc_GJFB_268_MONOMER or MetaCyc_GJFB_2044_MONOMER or MetaCyc_GJFB_3946_MONOMER | -
MNXR64059_i | H(+) + a cis,cis-delta19,37-3-oxo-C56:2-[acp] + NADPH <-> a cis,cis-delta19,37-3-hydroxy-C56:2-[acp] + NADP(+) | intracellular | 1.1.1.100 | MetaCyc_GJFB_268_MONOMER or MetaCyc_GJFB_2044_MONOMER or MetaCyc_GJFB_3946_MONOMER | -
MNXR23888_i | H(+) + a 3-oxo-petroslinoyl-[acp] + NADPH <-> a (R)-3-hydroxypetroselinoyl-[acp] + NADP(+) | intracellular | 1.1.1.100 | MetaCyc_GJFB_268_MONOMER or MetaCyc_GJFB_2044_MONOMER or MetaCyc_GJFB_3946_MONOMER | -
MNXR23889_i | a petrosel-2-enoyl-[acp] + H2O <-> a (R)-3-hydroxypetroselinoyl-[acp] | intracellular | 4.2.1.- | - | -
MNXR19616_i | H(+) + NADPH + a 3-oxoacyl-[acp] <-> NADP(+) + a (3R)-3-hydroxyacyl-[acyl-carrier protein] | intracellular | 1.1.1.100 | MetaCyc_GJFB_268_MONOMER or MetaCyc_GJFB_2044_MONOMER or MetaCyc_GJFB_3946_MONOMER | -
MNXR19611_i | H2O + a trans-2-enoyl-[acyl-carrier protein] <-> a (3R)-3-hydroxyacyl-[acyl-carrier protein] | intracellular | 4.2.1.59 | MetaCyc_GJFB_267_MONOMER or MetaCyc_GJFB_3141_MONOMER | -
MNXR21506_i | H(+) + a 3-oxo-glutaryl-[acp] methyl ester + NADPH <-> a 3R-hydroxyglutaryl-[acp] methyl ester + NADP(+) | intracellular | 1.1.1.100 | - | -
MNXR21507_i | a 3R-hydroxyglutaryl-[acp] methyl ester <-> an enoylglutaryl-[acp] methyl ester + H2O | intracellular | 4.2.1.59 | - | -
MNXR62989_i | H(+) + NADPH + 3-oxo-docosapentaenoyl-CoA <-> NADP(+) + 3-hydroxy-docosapentaenoyl-CoA | intracellular | 1.1.1.100 | MetaCyc_GJFB_268_MONOMER or MetaCyc_GJFB_2044_MONOMER or MetaCyc_GJFB_3946_MONOMER | -
MNXR17110_i | H(+) + GDP-4-dehydro-6-L-deoxygalactose + NADPH <-> GDP-beta-L-fucose(2-) + NADP(+) | intracellular | 1.-.-.- | MetaCyc_GJFB_432_MONOMER | -
MNXR5632_i | H(+) + oxalatosuccinate(3-) + NADPH <-> D-threo-isocitrate(3-) + NADP(+) | intracellular | 1.1.1.-, 1.1.1.42 | MetaCyc_GJFB_3869_MONOMER | -
MNXR444_i | H2O + cis-aconitate(3-) <-> D-threo-isocitrate(3-) | intracellular | 4.2.1.3 | MetaCyc_GJFB_314_MONOMER | -
RXN-14047 | citrate <-> D-threo-isocitrate(3-) | intracellular | - | MetaCyc_GJFB_314_MONOMER or MetaCyc_GJFB_3040_MONOMER | -
MNXR63676_i | AH2 + benzoylsuccinyl-CoA <-> 2-carboxymethyl-3-hydroxyphenylpropionyl-CoA + an oxidized electron acceptor | intracellular | - | MetaCyc_GJFB_456_MONOMER | -
MNXR22237_i | H2O + an all-trans-retinyl ester <-> oleate + all-trans-retinol | intracellular | 3.1.1.1 | MetaCyc_GJFB_2337_MONOMER or MetaCyc_GJFB_3048_MONOMER | -
MNXR22261_i | H(+) + 2-iminoacetate + hydrogen peroxide <-> glycine + dioxygen | intracellular | 1.4.3.19 | MetaCyc_GJFB_596_MONOMER | -
MNXR57227_i | H(+) + 3-(methylthio)propionate + formate + carbon monoxide <-> dioxygen + 1,2-dihydroxy-3-keto-5-methylthiopentene | intracellular | 1.13.11.53 | MetaCyc_GJFB_2489_MONOMER | -
MNXR57496_i | H(+) + ascorbate + L-dehydroascorbate <-> 2 Ascorbate radical | intracellular | 1.11.1.11 | - | -
MNXR56782_i | 2 H2O + 2 Ascorbate radical <-> 2 H(+) + 2 ascorbate + hydrogen peroxide | intracellular | 1.11.1.11 | - | -
MNXR22154_i | H(+) + 2 ascorbate + hydrogen peroxide <-> ascorbate + 2 H2O + L-dehydroascorbate | intracellular | 1.11.1.11 | - | -
MNXR22392_i | H(+) + H2O + L-dehydroascorbate <-> dehydroascorbate (bicyclic form) | intracellular | - | - | -
MNXR22397_i | 3 H(+) + cyclic-2,3-O-oxalyl-L-threonate <-> dehydroascorbate (bicyclic form) | intracellular | - | - | -
MNXR22391_i | H(+) + 2,3-diketogulonate <-> dehydroascorbate (bicyclic form) | intracellular | - | - | -
MNXR22393_i | 3 H(+) + L-threonate + oxalate(2-) <-> hydrogen peroxide + dehydroascorbate (bicyclic form) | intracellular | - | - | -
MNXR24137_i | uracil + an AP(apurinic or apyrimidinic) site created by glycosylic bond cleavage <-> a DNA with uracil | intracellular | 3.2.2.27 | MetaCyc_GJFB_2647_MONOMER | -
MNXR5103_i | H(+) + thiamine(1+) monophosphate(2-) + ADP <-> ATP + thiamine(1+) | intracellular | 2.7.1.89 | - | -
MNXR7342_i: Formyl-L-methionyl peptide amidohydrolase | H2O + formyl-L-methionyl peptide <-> H(+) + formate + methionyl peptide | intracellular | 3.5.1.88 | MetaCyc_GJFB_1836_MONOMER or MetaCyc_GJFB_3448_MONOMER | -
MNXR22526_i | H(+) + formate + 5,6,7,8-tetrahydromethanopterin(3-) <-> N(5)-formyl-5,6,7,8-tetrahydromethanopterin(3-) + H2O | intracellular | - | MetaCyc_GJFB_1283_MONOMER | -
MNXR22734_i | ADP + an N10-formyl-tetrahydrofolate + phosphate <-> a tetrahydrofolate-glutamate + ATP + formate | intracellular | 6.3.4.3 | MetaCyc_GJFB_3241_MONOMER | -
MNXR37108_i | a tetrahydrofolate-glutamate + ATP + L-glutamate <-> a tetrahydrofolate-glutamate + ADP + phosphate | intracellular | 6.3.2.17 | MetaCyc_GJFB_1500_MONOMER | -
MNXR22557_i | pyruvate + hydroxylamine <-> H2O + pyruvate oxime | intracellular | - | - | -